Monobactam biosynthesis in an organism or community that the file does not name
Subsystem of Model Exported from COBRA Toolbox (jzavorskas/GCB_Diatom), a genome-scale metabolic model of an organism or community that the file does not name. It holds 4 reactions and 2 genes.

1. L-Aspartate-4-semialdehyde hydro-lyase (adding pyruvate and cyclizing) (rxn01644__vc), EC 4.2.1.52
   Pyruvate + L-Aspartate4-semialdehyde => 2 H2O + H+ + Dihydrodipicolinate  (vegetative cytoplasm)
   Genes: A3776_RS02035

2. 2,3,4,5-Tetrahydrodipicolinate:NADP+ oxidoreductase (rxn02929__vc), EC 1.3.1.26
   NADPH + H+ + Dihydrodipicolinate => NADP + tetrahydrodipicolinate  (vegetative cytoplasm)
   Genes: A3776_RS04305

3. L-Aspartate-4-semialdehyde hydro-lyase (adding pyruvate and cyclizing) (rxn01644__hc), EC 4.2.1.52
   Pyruvate + L-Aspartate4-semialdehyde => 2 H2O + H+ + Dihydrodipicolinate  (heterocyst cytoplasm)
   Genes: A3776_RS02035

4. 2,3,4,5-Tetrahydrodipicolinate:NADP+ oxidoreductase (rxn02929__hc), EC 1.3.1.26
   H+ + NADPH + Dihydrodipicolinate => NADP + tetrahydrodipicolinate  (heterocyst cytoplasm)
   Genes: A3776_RS04305